One subsystem of Path2Models BMID000000140962, a genome-scale metabolic model of Geobacter uraniireducens (strain Rf4): 16 reactions and 25 genes.
The model assigns no subsystems; reactions are grouped by the KEGG pathway of their KEGG reaction, so a group may be only a fragment of its pathway. Arrows are two-way because the pipeline did not curate directions.

reaction | equation | compartment | EC | gene rule | PMID
CDP-diacylglycerol:L-serine 3-phosphatidyltransferase | H(+) + CMP + 3-sn-phosphatidyl-L-serine ⇌ a CDP-diacylglycerol + L-serine | intracellular | 2.7.8.8 | Gura_3716 or MetaCyc_GI6A_3767_MONOMER | -
CTP:phosphatidate cytidyltransferase | H(+) + diphosphate(3-) + a CDP-diacylglycerol ⇌ H(+) + a 1,2-diacylglycerol-3-phosphate + CTP(3-) | intracellular | 2.7.7.41 | Gura_3728 or MetaCyc_GI6A_3779_MONOMER | -
acyl-CoA:1-acyl-sn-glycerol-3-phosphate 2-O-acyltransferase | a 1,2-diacylglycerol-3-phosphate + CoA ⇌ 1-acyl-sn-glycerol 3-phosphate + acyl-CoA | intracellular | 2.3.1.51 | Gura_2852 or Gura_4298 or Gura_4396 or MetaCyc_GI6A_4455_MONOMER | -
acyl-CoA:sn-glycerol-3-phosphate 1-O-acyltransferase | CoA + 1-acyl-sn-glycerol 3-phosphate ⇌ acyl-CoA + sn-glycerol 3-phosphate(2-) | intracellular | 2.3.1.15 | Gura_1874 or Gura_3922 or MetaCyc_GI6A_1895_MONOMER | -
sn-Glycerol-3-phosphate:NAD+ 2-oxidoreductase | H(+) + NADH(2-) + glycerone phosphate ⇌ sn-glycerol 3-phosphate(2-) + NAD(+) | intracellular | 1.1.1.261, 1.1.1.8, 1.1.1.94 | Gura_0007 | -
sn-Glycerol-3-phosphate:NADP+ 2-oxidoreductase | H(+) + NADPH + glycerone phosphate ⇌ NADP(+) + sn-glycerol 3-phosphate(2-) | intracellular | 1.1.1.261, 1.1.1.94 | Gura_0007 or MetaCyc_GI6A_7_MONOMER | -
Phosphatidylglycerophosphate phosphohydrolase | H2O + 3-(3-sn-phosphatidyl)-sn-glycerol 1-phosphate ⇌ sn-glycerol 3-phosphate(2-) + phosphate | intracellular | 3.1.3.27 | Gura_0216 | -
CDP-diacylglycerol:sn-glycerol-3-phosphate 3-phosphatidyltransferase | H(+) + CMP + 3-(3-sn-phosphatidyl)-sn-glycerol 1-phosphate ⇌ a CDP-diacylglycerol + sn-glycerol 3-phosphate(2-) | intracellular | 2.7.8.5 | Gura_2485 | -
CDP-diacylglycerol:phosphatidylglycerol 3-phosphatidyltransferase | H(+) + CMP + a cardiolipin ⇌ a CDP-diacylglycerol + sn-glycerol 3-phosphate(2-) | intracellular | 2.7.8.-, 2.7.8.5 | Gura_0191 | -
R07390 | alditol + a cardiolipin ⇌ 2 sn-glycerol 3-phosphate(2-) | intracellular | 2.7.8.- | Gura_0191 | -
ATP:1,2-diacylglycerol 3-phosphotransferase | H(+) + a 1,2-diacylglycerol-3-phosphate + ADP ⇌ ATP + 1,2-diacyl-sn-glycerol | intracellular | 2.7.1.107 | Gura_1783 or MetaCyc_GI6A_1647_MONOMER or MetaCyc_GI6A_1804_MONOMER | -
1,2-diacyl-sn-glycerol 3-phosphate phosphohydrolase | 1,2-diacyl-sn-glycerol + phosphate ⇌ a 1,2-diacylglycerol-3-phosphate + H2O | intracellular | 3.1.3.4, 3.1.3.81 | Gura_1783 | -
CTP:1,2-diacyl-sn-glycerol 3-phosphotransferase | H(+) + a 1,2-diacylglycerol-3-phosphate + CDP ⇌ 1,2-diacyl-sn-glycerol + CTP(3-) | intracellular | 2.7.1.174 | Gura_1783 | -
L-1-phosphatidylethanolamine:L-serine phosphatidyltransferase | ethanolamine + 3-sn-phosphatidyl-L-serine ⇌ sn-glycero-3-phosphoethanolamine zwitterion + L-serine | intracellular | 2.7.8.29 | Gura_1505 or Gura_3717 | -
Phsophatidyl-L-serine carboxy-lyase | H(+) + 3-sn-phosphatidyl-L-serine ⇌ CO(2) + sn-glycero-3-phosphoethanolamine zwitterion | intracellular | 4.1.1.65 | Gura_1505 or Gura_3717 or MetaCyc_GI6A_1526_MONOMER or MetaCyc_GI6A_3768_MONOMER or MetaCyc_GI6A_4163_MONOMER | -
Geranylgeranyl diphosphate:sn-glyceryl phosphate geranylgeranyltransferase | diphosphate(3-) + sn-3-O-(geranylgeranyl)glycerol 1-phosphate(2-) ⇌ sn-glycerol 1-phosphate(2-) + Geranylgeranyl diphosphate | intracellular | 2.5.1.41 | MetaCyc_GI6A_4338_MONOMER | -

Genes: Gura_3716, MetaCyc_GI6A_3767_MONOMER, Gura_2852, Gura_4298, Gura_4396, MetaCyc_GI6A_4455_MONOMER, Gura_1874, Gura_3922, MetaCyc_GI6A_1895_MONOMER, Gura_1783, MetaCyc_GI6A_1647_MONOMER, MetaCyc_GI6A_1804_MONOMER, Gura_0007, MetaCyc_GI6A_7_MONOMER, Gura_0216, Gura_3728, MetaCyc_GI6A_3779_MONOMER, Gura_1505, Gura_3717, MetaCyc_GI6A_1526_MONOMER, MetaCyc_GI6A_3768_MONOMER, MetaCyc_GI6A_4163_MONOMER, Gura_2485, Gura_0191, MetaCyc_GI6A_4338_MONOMER

Subsystem: Glycerophospholipid metabolism